Glyoxylate and dicarboxylate metabolism in Streptococcus lutetiensis 033
Subsystem of AGORA 1.03 Streptococcus lutetiensis 033, a genome-scale metabolic model of Streptococcus lutetiensis 033. It holds 3 reactions and 4 genes.

1. Glycoaldehyde:CO2 ligase
   CO2 + glycolaldehyde => H+ + 3-hydroxypyruvate  (cytosol)
   Genes: g.206799.CDS.197 or g.206799.CDS.665

2. Glycerate Kinase, EC 2.7.1.165, 2.7.1.31
   ATP + D-glycerate => D-Glycerate 2-phosphate + ADP + H+  (cytosol)
   Genes: g.206799.CDS.1423

3. Phosphoglycolate Phosphatase, EC 3.1.3.18
   2-phosphonatoglycolate(3-) + H2O => glycolate + phosphate  (cytosol)
   Genes: g.206799.CDS.1927

Genes: g.206799.CDS.197, g.206799.CDS.665, g.206799.CDS.1423, g.206799.CDS.1927